E. coli iJR904 (bioasp/meneco-pp): Citric Acid Cycle
Organism: an organism or community that the file does not name
11 reactions.
The model file names no subsystems; reactions are grouped by the subsystem or pathway that their identifiers have in BiGG, VMH, KEGG or MetaCyc, so a group may be only a fragment of its pathway.

reaction | equation | compartment | EC | gene rule | PMID
ACONT: Aconitate hydratase | Citrate <-> Isocitrate | cytosol | 4.2.1.3 | - | -
ICDHyr: Isocitrate dehydrogenase (NADP) | Isocitrate + Nicotinamide adenine dinucleotide phosphate <-> CO2 + 2-Oxoglutarate + Nicotinamide adenine dinucleotide phosphate - reduced | cytosol | 1.1.1.42 | - | -
AKGDH: 2-Oxogluterate dehydrogenase | 2-Oxoglutarate + Coenzyme A + Nicotinamide adenine dinucleotide -> CO2 + Succinyl-CoA + Nicotinamide adenine dinucleotide - reduced | cytosol | 1.2.1.52, 1.2.4.2, 1.8.1.4 | - | -
CITL: Citrate lyase | Citrate -> Acetate + Oxaloacetate | cytosol | 4.1.3.6 | - | -
CS: Citrate synthase | Acetyl-CoA + H2O + Oxaloacetate -> H+ + Citrate + Coenzyme A | cytosol | 2.3.3.1, 2.3.3.16, 2.3.3.3 | - | -
FRD2: Fumarate reductase | Fumarate + Menaquinol 8 -> Succinate + Menaquinone 8 | cytosol | - | - | -
MDH3: Malate dehydrogenase (menaquinone 8 as acceptor) | mal-L + Menaquinone 8 -> Menaquinol 8 + Oxaloacetate | cytosol | - | - | -
SUCD1i | Flavin adenine dinucleotide oxidized + Succinate -> Flavin adenine dinucleotide reduced + Fumarate | cytosol | - | - | -
FRD3: Fumarate reductase | 2-Demethylmenaquinol 8 + Fumarate -> Succinate + 2-Demethylmenaquinone 8 | cytosol | 1.3.99.1 | - | -
FUM: Fumarase | Fumarate + H2O <-> mal-L | cytosol | 4.2.1.2 | - | -
MDH2: Malate dehydrogenase (ubiquinone 8 as acceptor) | mal-L + Ubiquinone-8 -> Ubiquinol-8 + Oxaloacetate | cytosol | - | - | -